AGORA2 Staphylococcus lugdunensis VCU139: Pyrimidine synthesis
Organism: Staphylococcus lugdunensis VCU139
23 reactions and 21 genes.

1. Carbamoyl-Phosphate Synthase (Glutamine-Hydrolysing), EC 6.3.5.5
   2 ATP + L-glutamine + Water + Bicarbonate -> 2 ADP + Carbamoyl phosphate + L-glutamate + 2 proton + hydrogenphosphate  (cytosol)
   Genes: SEVCU139_RS11465 and SEVCU139_RS11460

2. aspartate carbamoyltransferase, EC 2.1.3.2
   L-aspartate + Carbamoyl phosphate -> N-Carbamoyl-L-aspartate + proton + hydrogenphosphate  (cytosol)
   Genes: AL499_RS02855 [WP_037540419.1] or SEVCU139_RS11475

3. Dihydroorotase, EC 3.5.2.3
   (S)-dihydroorotate + Water <-> N-Carbamoyl-L-aspartate + proton  (cytosol)
   Genes: AL499_RS02850 [WP_002493090.1] or SEVCU139_RS11470

4. CTP Synthase (Glutamine), EC 6.3.4.2
   ATP + L-glutamine + Water + UTP -> ADP + CTP + L-glutamate + 2 proton + hydrogenphosphate  (cytosol)
   Genes: SEVCU139_RS04875 or (SEVCU139_RS11950 or AL499_RS03820 [WP_002459540.1])

5. dihydoorotic acid dehydrogenase (quinone8), EC 1.3.5.2
   (S)-dihydroorotate + Ubiquinone-8 -> Orotate + Ubiquinol-8  (cytosol)
   Genes: SEVCU139_RS05770

6. Orotidine-5-phosphate pyrophosphate phosphoribosyltransferase, EC 2.4.2.10
   Orotate + 5-Phospho-alpha-D-ribose 1-diphosphate -> Orotidine 5-phosphate + Diphosphate  (cytosol)
   Genes: SEVCU139_RS11450 or pyrE [WP_002459341.1]

7. Orotidine-5-Phosphate Decarboxylase, EC 4.1.1.23
   proton + Orotidine 5-phosphate -> Carbon dioxide + UMP  (cytosol)
   Genes: SEVCU139_RS11455 or pyrF [WP_002493094.1]

8. dihydroorotic acid (menaquinone-8), EC 1.3.5.2
   (S)-dihydroorotate + Menaquinone 8 -> Menaquinol 8 + Orotate  (cytosol)
   Genes: SEVCU139_RS05770

9. Uridine Kinase (ATP:Uridine), EC 2.7.1.213, 2.7.1.48
   ATP + Uridine -> ADP + proton + UMP  (cytosol)
   Genes: SEVCU139_RS09600 or udk [WP_002458952.1]

10. cytidine kinase (dCTP:Cytidine), EC 2.7.1.48
   Cytidine + dCTP -> CMP + dCDP + proton  (cytosol)
   Genes: SEVCU139_RS09600

11. cytidine kinase (dUTP:Cytidine), EC 2.7.1.48
   Cytidine + dUTP -> CMP + dUDP + proton  (cytosol)
   Genes: SEVCU139_RS09600

12. cytidine kinase (dATP:Cytidine), EC 2.7.1.48
   Cytidine + dATP -> CMP + dADP + proton  (cytosol)
   Genes: SEVCU139_RS09600

13. cytidine kinase (dGTP:Cytidine), EC 2.7.1.48
   Cytidine + dGTP -> CMP + dGDP + proton  (cytosol)
   Genes: SEVCU139_RS09600

14. cytidine kinase (dTTP:Cytidine), EC 2.7.1.48
   Cytidine + dTTP -> CMP + dTDP + proton  (cytosol)
   Genes: SEVCU139_RS09600

15. uridine kinase (GTP:Uridine), EC 2.7.1.48
   GTP + Uridine -> GDP + proton + UMP  (cytosol)
   Genes: SEVCU139_RS09600 or udk [WP_002458952.1]

16. uridine kinase (ITP:Uridine), EC 2.7.1.48
   ITP(3-) + Uridine -> proton + IDP(3-) + UMP  (cytosol)
   Genes: SEVCU139_RS09600 or udk [WP_002458952.1]

17. uridine kinase (UTP:Uridine), EC 2.7.1.48
   Uridine + UTP -> proton + UDP + UMP  (cytosol)
   Genes: SEVCU139_RS09600

18. uridine kinase (dCTP:Uridine), EC 2.7.1.48
   dCTP + Uridine -> dCDP + proton + UMP  (cytosol)
   Genes: SEVCU139_RS09600

19. uridine kinase (dUTP:Uridine), EC 2.7.1.48
   dUTP + Uridine -> dUDP + proton + UMP  (cytosol)
   Genes: SEVCU139_RS09600

20. uridine kinase (dATP:Uridine), EC 2.7.1.48
   dATP + Uridine -> dADP + proton + UMP  (cytosol)
   Genes: SEVCU139_RS09600

21. uridine kinase (dGTP:Uridine), EC 2.7.1.48
   dGTP + Uridine -> dGDP + proton + UMP  (cytosol)
   Genes: SEVCU139_RS09600

22. uridine kinase (dTTP:Uridine), EC 2.7.1.48
   dTTP + Uridine -> dTDP + proton + UMP  (cytosol)
   Genes: SEVCU139_RS09600

23. yUMP synthetase, EC 4.2.1.70
   alpha-D-Ribose 5-phosphate + uracil <-> Water + Pseudouridine 5-phosphate  (cytosol)
   Genes: (SEVCU139_RS03475 and SEVCU139_RS00125) or (unknown gene and SEVCU139_RS11490 and unknown gene and SEVCU139_RS04585 and SEVCU139_RS07410 and unknown gene)

Genes: AL499_RS02855, SEVCU139_RS11475, SEVCU139_RS11465, SEVCU139_RS11460, SEVCU139_RS04875, SEVCU139_RS11950, AL499_RS03820, SEVCU139_RS05770, AL499_RS02850, SEVCU139_RS11470, SEVCU139_RS11455, pyrF, SEVCU139_RS11450, pyrE, SEVCU139_RS09600, udk, SEVCU139_RS03475, SEVCU139_RS00125, SEVCU139_RS11490, SEVCU139_RS04585, SEVCU139_RS07410